Glycerophospholipid metabolism in an organism or community that the file does not name
Subsystem of bin.5.strict (franciscozorrilla/metaGEM), a genome-scale metabolic model of an organism or community that the file does not name. It holds 28 reactions and 1 gene.
The model file names no subsystems; reactions are grouped by the subsystem or pathway that their identifiers have in BiGG, VMH, KEGG or MetaCyc, so a group may be only a fragment of its pathway.

1. 2-acyl-glycerophospho-ethanolamine acyltransferase (n-C12:0) (2AGPEAT120)
   2-Acyl-sn-glycero-3-phosphoethanolamine (n-C12:0) + ATP + Dodecanoate (n-C12:0) → AMP + Phosphatidylethanolamine (didodecanoyl, n-C12:0) + Diphosphate  (cytosol)

2. 2-acyl-glycerophospho-ethanolamine acyltransferase (n-C14:0) (2AGPEAT140)
   2-Acyl-sn-glycero-3-phosphoethanolamine (n-C14:0) + ATP + Tetradecanoate (n-C14:0) → AMP + Phosphatidylethanolamine (ditetradecanoyl, n-C14:0) + Diphosphate  (cytosol)

3. 2-acyl-glycerophospho-ethanolamine acyltransferase (n-C14:1) (2AGPEAT141)
   2-Acyl-sn-glycero-3-phosphoethanolamine (n-C14:1) + ATP + Tetradecenoate (n-C14:1) → AMP + Phosphatidylethanolamine (ditetradec-7-enoyl, n-C14:1) + Diphosphate  (cytosol)

4. 2-acyl-glycerophospho-ethanolamine acyltransferase (n-C16:0) (2AGPEAT160), EC 2.3.1.40
   2-Acyl-sn-glycero-3-phosphoethanolamine (n-C16:0) + ATP + Hexadecanoate (n-C16:0) → AMP + Phosphatidylethanolamine (dihexadecanoyl, n-C16:0) + Diphosphate  (cytosol)

5. 2-acyl-glycerophospho-glycerol acyltransferase (n-C12:0) (2AGPGAT120)
   2-Acyl-sn-glycero-3-phosphoglycerol (n-C12:0) + ATP + Dodecanoate (n-C12:0) → AMP + Phosphatidylglycerol (didodecanoyl, n-C12:0) + Diphosphate  (cytosol)

6. 2-acyl-glycerophospho-glycerol acyltransferase (n-C14:0) (2AGPGAT140)
   2-Acyl-sn-glycero-3-phosphoglycerol (n-C14:0) + ATP + Tetradecanoate (n-C14:0) → AMP + Phosphatidylglycerol (ditetradecanoyl, n-C14:0) + Diphosphate  (cytosol)

7. 2-acyl-glycerophospho-glycerol acyltransferase (n-C16:0) (2AGPGAT160)
   2-Acyl-sn-glycero-3-phosphoglycerol (n-C16:0) + ATP + Hexadecanoate (n-C16:0) → AMP + Phosphatidylglycerol (dihexadecanoyl, n-C16:0) + Diphosphate  (cytosol)

8. Acyl-(acyl carrier protein):phosphate acyltransferase (C18:0) (ACPPAT180)
   H+ + Octadecanoyl-ACP (n-C18:0ACP) + Phosphate → Acyl carrier protein + Octadecanoyl-phosphate (n-C18:0)  (cytosol)

9. Acylphosphatase (C18:0) (APH180)
   H2O + Octadecanoyl-phosphate (n-C18:0) → 2 H+ + Octadecanoate (n-C18:0) + Phosphate  (cytosol)

10. 2-acyl-glycerophospho-ethanolamine acyltransferase (n-C18:0) (2AGPEAT180), EC 2.3.1.40
   2-Acyl-sn-glycero-3-phosphoethanolamine (n-C18:0) + ATP + Octadecanoate (n-C18:0) → AMP + Phosphatidylethanolamine (dioctadecanoyl, n-C18:0) + Diphosphate  (cytosol)

11. 2-acyl-glycerophospho-glycerol acyltransferase (n-C18:0) (2AGPGAT180)
   2-Acyl-sn-glycero-3-phosphoglycerol (n-C18:0) + ATP + Octadecanoate (n-C18:0) → AMP + Phosphatidylglycerol (dioctadecanoyl, n-C18:0) + Diphosphate  (cytosol)

12. Acyl-(acyl carrier protein):phosphate acyltransferase (C18:1) (ACPPAT181)
   H+ + Cis-octadec-11-enoyl-[acyl-carrier protein] (n-C18:1) + Phosphate → Acyl carrier protein + Octadecanoyl-phosphate (n-C18:1)  (cytosol)

13. Acylphosphatase (C18:1) (APH181)
   H2O + Octadecanoyl-phosphate (n-C18:1) → 2 H+ + Octadecenoate (n-C18:1) + Phosphate  (cytosol)

14. 2-acyl-glycerophospho-ethanolamine acyltransferase (n-C18:1) (2AGPEAT181)
   2-Acyl-sn-glycero-3-phosphoethanolamine (n-C18:1) + ATP + Octadecenoate (n-C18:1) → AMP + Phosphatidylethanolamine (dioctadec-11-enoyl, n-C18:1) + Diphosphate  (cytosol)

15. 2-acyl-glycerophospho-glycerol acyltransferase (n-C18:1) (2AGPGAT181)
   2-Acyl-sn-glycero-3-phosphoglycerol (n-C18:1) + ATP + Octadecenoate (n-C18:1) → AMP + Phosphatidylglycerol (dioctadec-11-enoyl, n-C18:1) + Diphosphate  (cytosol)

16. Glycerol-3-phosphate dehydrogenase (NAD) (G3PD1), EC 1.1.1.94
   Glycerol 3-phosphate + NAD+ ⇌ Dihydroxyacetone phosphate + H+ + NADH  (cytosol)
   Genes: NODE_114_length_5732_cov_2_804298

17. Glycerophosphodiester phosphodiesterase (Glycerophosphocholine) (GPDDA1pp), EC 3.1.4.46
   Sn-Glycero-3-phosphocholine + H2O → Choline + Glycerol 3-phosphate + H+  (periplasm)

18. Phospholipase A1 (phosphatidylethanolamine, n-C12:0) (periplasm) (PLIPA1E120pp)
   H2O + Phosphatidylethanolamine (didodecanoyl, n-C12:0) → 2-Acyl-sn-glycero-3-phosphoethanolamine (n-C12:0) + Dodecanoate (n-C12:0) + H+  (periplasm)

19. Phospholipase A1 (phosphatidylethanolamine, n-C14:0) (periplasm) (PLIPA1E140pp)
   H2O + Phosphatidylethanolamine (ditetradecanoyl, n-C14:0) → 2-Acyl-sn-glycero-3-phosphoethanolamine (n-C14:0) + H+ + Tetradecanoate (n-C14:0)  (periplasm)

20. Phospholipase A1 (phosphatidylethanolamine, n-C14:1) (periplasm) (PLIPA1E141pp)
   H2O + Phosphatidylethanolamine (ditetradec-7-enoyl, n-C14:1) → 2-Acyl-sn-glycero-3-phosphoethanolamine (n-C14:1) + H+ + Tetradecenoate (n-C14:1)  (periplasm)

21. Phospholipase A1 (phosphatidylethanolamine, n-C16:0) (periplasm) (PLIPA1E160pp), EC 3.1.1.32
   H2O + Phosphatidylethanolamine (dihexadecanoyl, n-C16:0) → 2-Acyl-sn-glycero-3-phosphoethanolamine (n-C16:0) + H+ + Hexadecanoate (n-C16:0)  (periplasm)

22. Phospholipase A1 (phosphatidylethanolamine, n-C18:0) (periplasm) (PLIPA1E180pp), EC 3.1.1.32
   H2O + Phosphatidylethanolamine (dioctadecanoyl, n-C18:0) → 2-Acyl-sn-glycero-3-phosphoethanolamine (n-C18:0) + H+ + Octadecanoate (n-C18:0)  (periplasm)

23. Phospholipase A1 (phosphatidylethanolamine, n-C18:1) (periplasm) (PLIPA1E181pp)
   H2O + Phosphatidylethanolamine (dioctadec-11-enoyl, n-C18:1) → 2-Acyl-sn-glycero-3-phosphoethanolamine (n-C18:1) + H+ + Octadecenoate (n-C18:1)  (periplasm)

24. Phospholipase A1 (phosphatidylglycerol, n-C12:0) (periplasm) (PLIPA1G120pp)
   H2O + Phosphatidylglycerol (didodecanoyl, n-C12:0) → 2-Acyl-sn-glycero-3-phosphoglycerol (n-C12:0) + Dodecanoate (n-C12:0) + H+  (periplasm)

25. Phospholipase A1 (phosphatidylglycerol, n-C14:0) (periplasm) (PLIPA1G140pp)
   H2O + Phosphatidylglycerol (ditetradecanoyl, n-C14:0) → 2-Acyl-sn-glycero-3-phosphoglycerol (n-C14:0) + H+ + Tetradecanoate (n-C14:0)  (periplasm)

26. Phospholipase A1 (phosphatidylglycerol, n-C16:0) (periplasm) (PLIPA1G160pp)
   H2O + Phosphatidylglycerol (dihexadecanoyl, n-C16:0) → 2-Acyl-sn-glycero-3-phosphoglycerol (n-C16:0) + H+ + Hexadecanoate (n-C16:0)  (periplasm)

27. Phospholipase A1 (phosphatidylglycerol, n-C18:0) (periplasm) (PLIPA1G180pp)
   H2O + Phosphatidylglycerol (dioctadecanoyl, n-C18:0) → 2-Acyl-sn-glycero-3-phosphoglycerol (n-C18:0) + H+ + Octadecanoate (n-C18:0)  (periplasm)

28. Phospholipase A1 (phosphatidylglycerol, n-C18:1) (periplasm) (PLIPA1G181pp)
   H2O + Phosphatidylglycerol (dioctadec-11-enoyl, n-C18:1) → 2-Acyl-sn-glycero-3-phosphoglycerol (n-C18:1) + H+ + Octadecenoate (n-C18:1)  (periplasm)